One subsystem of Gut microbiome atlas model msp_1007, a genome-scale metabolic model of [Coprobacillus] sp. CAG:698 (metagenomic species pangenome msp_1007): 3 reactions.
The model file names no subsystems; reactions are grouped by the subsystem or pathway that their identifiers have in BiGG, VMH, KEGG or MetaCyc, so a group may be only a fragment of its pathway.

1. Butanoyl-CoA:acetoacetate CoA-transferase, EC 2.8.3.9
   Butyryl-CoA + Acetoacetate <-> Butyrate + Acetoacetyl-CoA  (cytosol)

2. 4-Trimethylammoniobutanal:NAD+ 1-oxidoreductase, EC 1.2.1.3, 1.2.1.47
   H2O + NAD + 4-Trimethylammoniobutanal -> NADH + 2 H+ + gamma-butyrobetaine  (cytosol)

3. 5,10-Methylenetetrahydrofolate:glycine hydroxymethyltransferase, EC 2.1.2.1, 4.1.2.-
   Glycine + 4-Trimethylammoniobutanal <-> 3-Hydroxy-N6,N6,N6-trimethyl-L-lysine  (cytosol)

Subsystem: Lysine degradation